Pathway: Fatty acid degradation - Staphylococcus aureus subsp. aureus JH1 (MRSA/VSSA)
KEGG pathway sah00071
Organism: Staphylococcus aureus subsp. aureus JH1 (MRSA/VSSA) (Prokaryotes > Bacteria > Bacilli > Staphylococcus)
Derived from the reference map by orthology, which does not show that the pathway is active here.
Class: Metabolism > Lipid metabolism

## Reactions
  (S)-3-Hydroxyhexadecanoyl-CoA <=> 3-Oxopalmitoyl-CoA. (S)-3-Hydroxyhexadecanoyl-CoA + NAD+ <=> 3-Oxopalmitoyl-CoA + NADH + H+ (R04737, EC 1.1.1.35). Catalysed by 3-hydroxyacyl-CoA dehydrogenase: SaurJH1_0222.
  3-Oxopalmitoyl-CoA <=> Tetradecanoyl-CoA + Acetyl-CoA. Tetradecanoyl-CoA + Acetyl-CoA <=> CoA + 3-Oxopalmitoyl-CoA (R03991, EC 2.3.1.16). Catalysed by acetyl-CoA acyltransferase: SaurJH1_0221.
  (S)-3-Hydroxytetradecanoyl-CoA <=> 3-Oxotetradecanoyl-CoA. (S)-3-Hydroxytetradecanoyl-CoA + NAD+ <=> 3-Oxotetradecanoyl-CoA + NADH (R04739, EC 1.1.1.35). Catalysed by 3-hydroxyacyl-CoA dehydrogenase: SaurJH1_0222.
  3-Oxotetradecanoyl-CoA <=> Lauroyl-CoA + Acetyl-CoA. Lauroyl-CoA + Acetyl-CoA <=> CoA + 3-Oxotetradecanoyl-CoA (R03858, EC 2.3.1.16). Catalysed by acetyl-CoA acyltransferase: SaurJH1_0221.
  (S)-3-Hydroxydodecanoyl-CoA <=> 3-Oxododecanoyl-CoA. (S)-3-Hydroxydodecanoyl-CoA + NAD+ <=> 3-Oxododecanoyl-CoA + NADH + H+ (R04741, EC 1.1.1.35). Catalysed by 3-hydroxyacyl-CoA dehydrogenase: SaurJH1_0222.
  3-Oxododecanoyl-CoA <=> Decanoyl-CoA + Acetyl-CoA. Decanoyl-CoA + Acetyl-CoA <=> CoA + 3-Oxododecanoyl-CoA (R04742, EC 2.3.1.16). Catalysed by acetyl-CoA acyltransferase: SaurJH1_0221.
  (S)-Hydroxydecanoyl-CoA <=> 3-Oxodecanoyl-CoA. (S)-Hydroxydecanoyl-CoA + NAD+ <=> 3-Oxodecanoyl-CoA + NADH + H+ (R04743, EC 1.1.1.35). Catalysed by 3-hydroxyacyl-CoA dehydrogenase: SaurJH1_0222.
  3-Oxodecanoyl-CoA <=> Octanoyl-CoA + Acetyl-CoA. Octanoyl-CoA + Acetyl-CoA <=> CoA + 3-Oxodecanoyl-CoA (R03778, EC 2.3.1.16). Catalysed by acetyl-CoA acyltransferase: SaurJH1_0221.
  (S)-3-Hydroxyoctanoyl-CoA <=> 3-Oxooctanoyl-CoA. (S)-3-Hydroxyoctanoyl-CoA + NAD+ <=> 3-Oxooctanoyl-CoA + NADH + H+ (R04745, EC 1.1.1.35). Catalysed by 3-hydroxyacyl-CoA dehydrogenase: SaurJH1_0222.
  3-Oxooctanoyl-CoA <=> Hexanoyl-CoA + Acetyl-CoA. Hexanoyl-CoA + Acetyl-CoA <=> CoA + 3-Oxooctanoyl-CoA (R04747, EC 2.3.1.16). Catalysed by acetyl-CoA acyltransferase: SaurJH1_0221.
  (S)-Hydroxyhexanoyl-CoA <=> 3-Oxohexanoyl-CoA. (S)-Hydroxyhexanoyl-CoA + NAD+ <=> 3-Oxohexanoyl-CoA + NADH + H+ (R04748, EC 1.1.1.35). Catalysed by 3-hydroxyacyl-CoA dehydrogenase: SaurJH1_0222.
  3-Oxohexanoyl-CoA <=> Butanoyl-CoA + Acetyl-CoA. Acetyl-CoA + Butanoyl-CoA <=> CoA + 3-Oxohexanoyl-CoA (R01177, EC 2.3.1.16, 2.3.1.9). Catalysed by acetyl-CoA C-acetyltransferase: SaurJH1_0412, SaurJH1_0613; acetyl-CoA acyltransferase: SaurJH1_0221.
  (S)-3-Hydroxybutanoyl-CoA <=> Acetoacetyl-CoA. (S)-3-Hydroxybutanoyl-CoA + NAD+ <=> Acetoacetyl-CoA + NADH + H+ (R01975, EC 1.1.1.35). Catalysed by 3-hydroxyacyl-CoA dehydrogenase: SaurJH1_0222.
  Acetoacetyl-CoA <=> Acetyl-CoA. 2 Acetyl-CoA <=> CoA + Acetoacetyl-CoA (R00238, EC 2.3.1.16, 2.3.1.9). Catalysed by acetyl-CoA C-acetyltransferase: SaurJH1_0412, SaurJH1_0613; acetyl-CoA acyltransferase: SaurJH1_0221.
  Hexadecanoic acid <=> Palmitoyl-CoA. ATP + Hexadecanoic acid + CoA <=> AMP + Palmitoyl-CoA + Diphosphate (R01280, EC 6.2.1.3). Catalysed by long-chain-fatty-acid---CoA ligase: SaurJH1_0224.
  Glutaryl-CoA => Crotonoyl-CoA. Glutaryl-CoA + FAD <=> FADH2 + Crotonoyl-CoA + CO2 (R02487, EC 1.3.8.6). Catalysed by glutaryl-CoA dehydrogenase: SaurJH1_0223.
  Primary alcohol <=> Aldehyde. Primary alcohol + NAD+ <=> Aldehyde + NADH + H+ (R00623, EC 1.1.1.1). Catalysed by acetaldehyde dehydrogenase / alcohol dehydrogenase: SaurJH1_0139; alcohol dehydrogenase, propanol-preferring: SaurJH1_0643.
  Aldehyde <=> Fatty acid. Aldehyde + NAD+ + H2O <=> Fatty acid + NADH + H+ (R00631, EC 1.2.1.3). Catalysed by aldehyde dehydrogenase (NAD+): SaurJH1_2196, SaurJH1_0158.

## Modules complete in this genome
  beta-Oxidation, acyl-CoA synthesis (M00086)
